v4.1.2 (Halion1/dFBA-Y.lipo): Gluconeogenesis
Organism: Yarrowia lipolytica
68 reactions and 49 genes.

1. 3-methyl-2-oxobutanoate decarboxylase, EC 4.1.1.-, 4.1.1.1, 4.1.1.43, 4.1.1.74
   3-methyl-2-oxobutanoate + H+ → CO2 + isobutyraldehyde  (cytoplasm)
   Genes: YALI0D06930g or YALI0D10131g
   Evidence: PMID 12902239

2. aldehyde dehydrogenase (isobutyl alcohol, NAD), EC 1.1.1.-, 1.1.1.1, 1.1.1.284
   H+ + isobutyraldehyde + NADH → isobutanol + NAD  (cytoplasm)
   Genes: YALI0A15147g or YALI0A16379g or YALI0D25630g or YALI0E07766g or YALI0E17787g or YALI0F09603g
   Evidence: PMID 12702265
   Note: Reaction included due to orthology with S. cerevisiae gene, added by getModelFromHomology

3. 3-methyl-2-oxopentanoate decarboxylase, EC 4.1.1.-, 4.1.1.1, 4.1.1.43, 4.1.1.74
   (S)-3-methyl-2-oxopentanoate + H+ → 2-methylbutanal + CO2  (cytoplasm)
   Genes: YALI0D06930g or YALI0D10131g
   Evidence: PMID 12902239

4. aldehyde dehydrogenase (2-methylbutanol, NAD), EC 1.1.1.-, 1.1.1.1, 1.1.1.284
   2-methylbutanal + H+ + NADH → 2-methylbutanol + NAD  (cytoplasm)
   Genes: YALI0A15147g or YALI0A16379g or YALI0D25630g or YALI0E07766g or YALI0E17787g or YALI0F09603g
   Evidence: PMID 12702265
   Note: Reaction included due to orthology with S. cerevisiae gene, added by getModelFromHomology

5. aldehyde dehydrogenase (2-methylbutanol, NADP), EC 1.1.1.-, 1.1.1.2
   2-methylbutanal + H+ + NADPH → 2-methylbutanol + NADP(+)  (cytoplasm)
   Genes: YALI0A15906g or YALI0B07117g or YALI0B21780g or YALI0C09119g or YALI0C13508g or YALI0D04092g or YALI0E18348g or YALI0F06974g or YALI0F18590g
   Evidence: PMID 12210903, 12423374
   Note: Reaction included due to bidirectional BLAST with S. cerevisiae gene, added by getModelFromHomology

6. aldehyde dehydrogenase (acetaldehyde, NADP), EC 1.2.1.4
   acetaldehyde + H2O + NADP(+) → acetate + 2 H+ + NADPH  (cytoplasm)
   Genes: YALI0C03025g or YALI0D07942g or YALI0E00264g or YALI0F04444g
   Evidence: PMID 15256563
   Note: Reaction included due to orthology with S. cerevisiae gene, added by getModelFromHomology

7. acetyl-CoA synthetase, EC 6.2.1.1
   acetate + ATP + CoA → acetyl-CoA + AMP + diphosphate  (cytoplasm)
   Genes: YALI0F05962g
   Evidence: PMID 8910545
   Note: Reaction included due to bidirectional BLAST with S. cerevisiae gene, added by getModelFromHomology

8. aldehyde dehydrogenase (indole-3-acetaldehyde, NADP), EC 1.2.1.4
   H2O + indol-3-ylacetaldehyde + NADP(+) → 2 H+ + indole-3-acetate + NADPH  (cytoplasm)
   Genes: YALI0C03025g or YALI0D07942g or YALI0E00264g or YALI0F04444g
   Note: Reaction included due to orthology with S. cerevisiae gene, added by getModelFromHomology

9. 4-methyl-2-oxopentanoate decarboxylase, EC 4.1.1.-
   4-methyl-2-oxopentanoate + H+ → 3-methylbutanal + CO2  (cytoplasm)
   Genes: YALI0D10131g
   Evidence: PMID 12902239
   Note: Reaction included due to bidirectional BLAST with S. cerevisiae gene, added by getModelFromHomology

10. aldehyde dehydrogenase (isoamyl alcohol, NAD), EC 1.1.1.-, 1.1.1.1, 1.1.1.284
   3-methylbutanal + H+ + NADH → isoamylol + NAD  (cytoplasm)
   Genes: YALI0A15147g or YALI0A16379g or YALI0D25630g or YALI0E07766g or YALI0E17787g or YALI0F09603g
   Evidence: PMID 12702265
   Note: Reaction included due to orthology with S. cerevisiae gene, added by getModelFromHomology

11. acetyl-CoA synthetase nuclear, EC 6.2.1.1
   ATP + CoA + acetate → acetyl-CoA + AMP + diphosphate  (nucleus)
   Genes: YALI0F05962g
   Evidence: PMID 16857587
   Note: Reaction included due to bidirectional BLAST with S. cerevisiae gene, added by getModelFromHomology

12. mitochondrial alcohol dehydrogenase, EC 1.1.1.1
   acetaldehyde + H+ + NADH → ethanol + NAD  (mitochondrion)
   Genes: YALI0A15147g or YALI0A16379g or YALI0D25630g or YALI0E07766g or YALI0E17787g
   Evidence: PMID 12499363
   Note: Reaction included due to orthology with S. cerevisiae gene, added by getModelFromHomology

13. aldehyde dehydrogenase (2-methylbutanol, NAD), EC 1.1.1.1
   2-methylbutanal + H+ + NADH → 2-methylbutanol + NAD  (mitochondrion)
   Genes: YALI0A15147g or YALI0A16379g or YALI0D25630g or YALI0E07766g or YALI0E17787g
   Evidence: PMID 12499363
   Note: Reaction included due to orthology with S. cerevisiae gene, added by getModelFromHomology

14. aldehyde dehydrogenase (2-phenylethanol, NAD), EC 1.1.1.-, 1.1.1.1, 1.1.1.284
   H+ + NADH + phenylacetaldehyde → 2-phenylethanol + NAD  (cytoplasm)
   Genes: YALI0A15147g or YALI0A16379g or YALI0D25630g or YALI0E07766g or YALI0E17787g or YALI0F09603g
   Evidence: PMID 12702265
   Note: Reaction included due to orthology with S. cerevisiae gene, added by getModelFromHomology

15. aldehyde dehydrogenase (2-phenylethanol, NAD), EC 1.1.1.1
   H+ + NADH + phenylacetaldehyde → 2-phenylethanol + NAD  (mitochondrion)
   Genes: YALI0A15147g or YALI0A16379g or YALI0D25630g or YALI0E07766g or YALI0E17787g
   Evidence: PMID 12499363
   Note: Reaction included due to orthology with S. cerevisiae gene, added by getModelFromHomology

16. aldehyde dehydrogenase (3-aminopropanal, NAD), EC 1.2.1.3
   H2O + NAD + 3-aminopropanal → beta-alanine + 2 H+ + NADH  (cytoplasm)
   Genes: YALI0C03025g or YALI0D07942g or YALI0E00264g or YALI0F04444g
   Evidence: PMID 12586697
   Note: Reaction included due to bidirectional BLAST with S. cerevisiae gene, added by getModelFromHomology

17. aldehyde dehydrogenase (acetylaldehyde, NAD), EC 1.2.1.5
   acetaldehyde + H2O + NAD → acetate + 2 H+ + NADH  (mitochondrion)
   Genes: YALI0C03025g or YALI0D07942g or YALI0E00264g or YALI0F04444g
   Evidence: PMID 15256563
   Note: Reaction included due to orthology with S. cerevisiae gene, added by getModelFromHomology

18. acetyl-CoA synthetase, EC 6.2.1.1
   acetate + ATP + CoA → acetyl-CoA + AMP + diphosphate  (mitochondrion)
   Genes: YALI0F05962g
   Note: Reaction included due to bidirectional BLAST with S. cerevisiae gene, added by getModelFromHomology

19. aldehyde dehydrogenase (acetylaldehyde, NADP), EC 1.2.1.5
   acetaldehyde + H2O + NADP(+) → acetate + 2 H+ + NADPH  (mitochondrion)
   Genes: YALI0C03025g or YALI0D07942g or YALI0E00264g or YALI0F04444g
   Evidence: PMID 15256563
   Note: Reaction included due to orthology with S. cerevisiae gene, added by getModelFromHomology

20. aldehyde dehydrogenase (indole-3-acetaldehyde, NAD), EC 1.2.1.5
   H2O + indol-3-ylacetaldehyde + NAD → 2 H+ + indole-3-acetate + NADH  (mitochondrion)
   Genes: YALI0C03025g or YALI0D07942g or YALI0E00264g or YALI0F04444g
   Note: Reaction included due to orthology with S. cerevisiae gene, added by getModelFromHomology

21. aldehyde dehydrogenase (indole-3-acetaldehyde, NADP), EC 1.2.1.5
   H2O + indol-3-ylacetaldehyde + NADP(+) → 2 H+ + indole-3-acetate + NADPH  (mitochondrion)
   Genes: YALI0C03025g or YALI0D07942g or YALI0E00264g or YALI0F04444g
   Evidence: PMID 9675847
   Note: Reaction included due to orthology with S. cerevisiae gene, added by getModelFromHomology

22. aldehyde dehydrogenase (isoamyl alcohol, NAD), EC 1.1.1.1
   3-methylbutanal + H+ + NADH → isoamylol + NAD  (mitochondrion)
   Genes: YALI0A15147g or YALI0A16379g or YALI0D25630g or YALI0E07766g or YALI0E17787g
   Evidence: PMID 12499363
   Note: Reaction included due to orthology with S. cerevisiae gene, added by getModelFromHomology

23. aldehyde dehydrogenase (isobutyl alcohol, NAD), EC 1.1.1.1
   H+ + isobutyraldehyde + NADH → isobutanol + NAD  (mitochondrion)
   Genes: YALI0A15147g or YALI0A16379g or YALI0D25630g or YALI0E07766g or YALI0E17787g
   Evidence: PMID 12499363
   Note: Reaction included due to orthology with S. cerevisiae gene, added by getModelFromHomology

24. aldehyde dehydrogenase (phenylacetaldehyde, NAD), EC 1.2.1.3
   H2O + NAD + phenylacetaldehyde → 2 H+ + NADH + phenylacetic acid  (cytoplasm)
   Genes: YALI0C03025g or YALI0D07942g or YALI0E00264g or YALI0F04444g
   Evidence: PMID 8801420
   Note: Reaction included due to bidirectional BLAST with S. cerevisiae gene, added by getModelFromHomology

25. aldehyde dehydrogenase (tryptophol, NAD), EC 1.1.1.1
   H+ + indol-3-ylacetaldehyde + NADH → NAD + tryptophol  (mitochondrion)
   Genes: YALI0A15147g or YALI0A16379g or YALI0D25630g or YALI0E07766g or YALI0E17787g
   Evidence: PMID 12499363
   Note: Reaction included due to orthology with S. cerevisiae gene, added by getModelFromHomology

26. Aminobutyraldehyde dehydrogenase, EC 1.2.1.5
   4-aminobutanal + H2O + NAD → gamma-aminobutyrate + 2 H+ + NADH  (mitochondrion)
   Genes: YALI0C03025g or YALI0D07942g or YALI0E00264g or YALI0F04444g

27. D-fructose 1-phosphate D-glyceraldehyde-3-phosphate-lyase, EC 4.1.2.13
   D-fructose 1-phosphate ⇌ D-glyceraldehyde + dihydroxyacetone phosphate  (cytoplasm)
   Genes: YALI0E26004g
   Note: Reaction included due to orthology and bidirectional BLAST with S. cerevisiae gene, added by getModelFromHomology

28. fructose-bisphosphate aldolase, EC 4.1.2.13
   D-fructose 1,6-bisphosphate ⇌ dihydroxyacetone phosphate + glyceraldehyde 3-phosphate  (cytoplasm)
   Genes: YALI0E26004g
   Evidence: PMID 8435847
   Note: Reaction included due to orthology and bidirectional BLAST with S. cerevisiae gene, added by getModelFromHomology

29. sedoheptulose 1,7-bisphosphate D-glyceraldehyde-3-phosphate-lyase, EC 4.1.2.13
   sedoheptulose 1,7-bisphosphate ⇌ D-erythrose 4-phosphate + dihydroxyacetone phosphate  (cytoplasm)
   Genes: YALI0E26004g
   Note: Reaction included due to orthology and bidirectional BLAST with S. cerevisiae gene, added by getModelFromHomology

30. triose-phosphate isomerase, EC 5.3.1.1
   dihydroxyacetone phosphate ⇌ glyceraldehyde 3-phosphate  (cytoplasm)
   Genes: YALI0F05214g
   Evidence: PMID 6759603
   Note: Reaction included due to orthology and bidirectional BLAST with S. cerevisiae gene, added by getModelFromHomology

31. glyceraldehyde-3-phosphate dehydrogenase, EC 1.2.1.12
   glyceraldehyde 3-phosphate + NAD + phosphate ⇌ 1,3-bisphospho-D-glycerate + H+ + NADH  (cytoplasm)
   Genes: YALI0C06369g
   Evidence: PMID 3905788
   Note: Reaction included due to orthology and bidirectional BLAST with S. cerevisiae gene, added by getModelFromHomology

32. diphosphoglyceromutase, EC 5.4.2.11
   1,3-bisphospho-D-glycerate ⇌ 2,3-bisphospho-D-glyceric acid + H+  (cytoplasm)
   Genes: YALI0B02728g
   Evidence: PMID 6313356
   Note: Reaction included due to orthology and bidirectional BLAST with S. cerevisiae gene, added by getModelFromHomology

33. phosphoglycerate kinase, EC 2.7.2.3
   1,3-bisphospho-D-glycerate + ADP ⇌ 3-phosphoglycerate + ATP  (cytoplasm)
   Genes: YALI0D12400g
   Evidence: PMID 6347186
   Note: Reaction included due to bidirectional BLAST with S. cerevisiae gene, added by getModelFromHomology

34. phosphoglycerate mutase, EC 5.4.2.11
   3-phosphoglycerate ⇌ 2-phospho-D-glyceric acid  (cytoplasm)
   Genes: YALI0B02728g
   Evidence: PMID 3033435
   Note: Reaction included due to orthology and bidirectional BLAST with S. cerevisiae gene, added by getModelFromHomology

35. enolase, EC 4.2.1.11
   2-phospho-D-glyceric acid ⇌ H2O + phosphoenolpyruvate  (cytoplasm)
   Genes: YALI0F16819g
   Evidence: PMID 7520111
   Note: Reaction included due to orthology and bidirectional BLAST with S. cerevisiae gene, added by getModelFromHomology

36. pyruvate kinase, EC 2.7.1.40
   ADP + H+ + phosphoenolpyruvate → ATP + pyruvate  (cytoplasm)
   Genes: YALI0F09185g
   Evidence: PMID 6185493
   Note: Reaction included due to orthology and bidirectional BLAST with S. cerevisiae gene, added by getModelFromHomology

37. pyruvate decarboxylase, EC 4.1.1.-, 4.1.1.1, 4.1.1.43, 4.1.1.74
   H+ + pyruvate → acetaldehyde + CO2  (cytoplasm)
   Genes: YALI0D06930g or YALI0D10131g

38. acetaldehyde condensation, EC 4.1.1.-, 4.1.1.1, 4.1.1.43, 4.1.1.74
   2 acetaldehyde → (R)-acetoin  (cytoplasm)
   Genes: YALI0D06930g or YALI0D10131g
   Evidence: PMID 12902239

39. pyruvate decarboxylase (acetoin-forming), EC 4.1.1.-, 4.1.1.1, 4.1.1.43, 4.1.1.74
   acetaldehyde + H+ + pyruvate → (R)-acetoin + CO2  (cytoplasm)
   Genes: YALI0D06930g or YALI0D10131g
   Evidence: PMID 12902239

40. alcohol dehydrogenase, (acetaldehyde to ethanol), EC 1.1.1.1
   acetaldehyde + H+ + NADH → ethanol + NAD  (cytoplasm)
   Genes: YALI0A15147g or YALI0A16379g or YALI0D25630g or YALI0E07766g or YALI0E17787g
   Evidence: PMID 12499363

41. alcohol dehydrogenase (ethanol to acetaldehyde), EC 1.1.1.1
   ethanol + NAD → acetaldehyde + H+ + NADH  (cytoplasm)
   Genes: YALI0A15147g or YALI0A16379g or YALI0D25630g or YALI0E07766g or YALI0E17787g
   Evidence: PMID 12702265
   Note: Reaction included due to orthology with S. cerevisiae gene, added by getModelFromHomology

42. acetaldehyde dehydrogenase, EC 1.2.1.3
   acetaldehyde + H2O + NAD → acetate + H+ + NADH  (cytoplasm)
   Genes: YALI0C03025g or YALI0D07942g or YALI0E00264g or YALI0F04444g
   Note: Reaction included due to bidirectional BLAST with S. cerevisiae gene, added by getModelFromHomology

43. formaldehyde dehydrogenase, EC 1.1.1.-, 1.1.1.1, 1.1.1.284
   formaldehyde + glutathione + NAD → H+ + NADH + S-formylglutathione  (cytoplasm)
   Genes: YALI0F09603g
   Note: Reaction included due to orthology and bidirectional BLAST with S. cerevisiae gene, added by getModelFromHomology

44. glycine cleavage system, EC 1.4.4.2, 1.8.1.4, 2.1.2.10
   L-glycine + NAD + THF → 5,10-methylenetetrahydrofolate + ammonium + CO2 + NADH  (mitochondrion)
   Genes: YALI0E00242g and YALI0F02849g and YALI0D20768g and YALI0A09856g
   Note: Reaction included due to orthology and bidirectional BLAST with S. cerevisiae gene, added by getModelFromHomology, manual curated grRules

45. hexokinase (D-fructose:ATP), EC 2.7.1.1
   ATP + D-fructose → ADP + D-fructose 6-phosphate + H+  (cytoplasm)
   Genes: YALI0B22308g
   Note: Reaction included due to bidirectional BLAST with S. cerevisiae gene, added by getModelFromHomology

46. glucose-6-phosphate isomerase, EC 5.3.1.9
   D-glucose 6-phosphate ⇌ D-fructose 6-phosphate  (cytoplasm)
   Genes: YALI0F07711g
   Evidence: PMID 8435847
   Note: Reaction included due to orthology and bidirectional BLAST with S. cerevisiae gene, added by getModelFromHomology

47. phosphofructokinase, EC 2.7.1.11
   ATP + D-fructose 6-phosphate → ADP + D-fructose 1,6-bisphosphate + H+  (cytoplasm)
   Genes: YALI0D16357g and YALI0D16357g
   Evidence: PMID 3007939
   Note: Reaction included due to bidirectional BLAST with S. cerevisiae gene, added by getModelFromHomology

48. fructose-bisphosphatase, EC 3.1.3.11
   D-fructose 1,6-bisphosphate + H2O → D-fructose 6-phosphate + phosphate  (cytoplasm)
   Genes: YALI0A15972g
   Note: Reaction included due to orthology and bidirectional BLAST with S. cerevisiae gene, added by getModelFromHomology

49. hexokinase (D-glucose:ATP), EC 2.7.1.1, 2.7.1.2
   ATP + D-glucose → ADP + D-glucose 6-phosphate + H+  (cytoplasm)
   Genes: YALI0B22308g or YALI0E15488g
   Evidence: PMID 6394965
   Note: Reaction included due to bidirectional BLAST with S. cerevisiae gene, added by getModelFromHomology

50. phosphoglucomutase, EC 5.4.2.2
   D-glucose 6-phosphate ⇌ D-glucose 1-phosphate  (cytoplasm)
   Genes: YALI0E02090g
   Evidence: PMID 18042468, 8119301
   Note: Reaction included due to orthology and bidirectional BLAST with S. cerevisiae gene, added by getModelFromHomology

51. hexokinase (D-mannose:ATP), EC 2.7.1.1
   ATP + D-mannose → ADP + D-mannose 6-phosphate + H+  (cytoplasm)
   Genes: YALI0B22308g
   Note: Reaction included due to bidirectional BLAST with S. cerevisiae gene, added by getModelFromHomology

52. indole-3-pyruvate decarboxylase, EC 4.1.1.-, 4.1.1.1, 4.1.1.43, 4.1.1.74
   H+ + indole-3-pyruvate → CO2 + indol-3-ylacetaldehyde  (cytoplasm)
   Genes: YALI0D06930g or YALI0D10131g
   Evidence: PMID 12902239

53. aldehyde dehydrogenase (tryptophol, NAD), EC 1.1.1.-, 1.1.1.1, 1.1.1.284
   H+ + indol-3-ylacetaldehyde + NADH → NAD + tryptophol  (cytoplasm)
   Genes: YALI0A15147g or YALI0A16379g or YALI0D25630g or YALI0E07766g or YALI0E17787g or YALI0F09603g
   Evidence: PMID 12702265
   Note: Reaction included due to orthology with S. cerevisiae gene, added by getModelFromHomology

54. phosphoenolpyruvate carboxykinase, EC 4.1.1.49
   ATP + oxaloacetate → ADP + CO2 + phosphoenolpyruvate  (cytoplasm)
   Genes: YALI0C16995g
   Note: Reaction included due to orthology and bidirectional BLAST with S. cerevisiae gene, added by getModelFromHomology

55. phosphopentomutase, EC 5.4.2.2, 5.4.2.7
   alpha-D-ribose 1-phosphate ⇌ ribose-5-phosphate  (cytoplasm)
   Genes: YALI0E02090g or YALI0E02244g
   Note: Reaction included due to orthology and bidirectional BLAST with S. cerevisiae gene, added by getModelFromHomology

56. pyruvate dehydrogenase, EC 1.2.4.1, 1.8.1.4, 2.3.1.12
   CoA + NAD + pyruvate → acetyl-CoA + CO2 + NADH  (mitochondrion)
   Genes: YALI0E27005g and YALI0F20702g and YALI0D20768g and YALI0B09845g and YALI0D23683g
   Evidence: PMID 8433986
   Note: Reaction included due to orthology and bidirectional BLAST with S. cerevisiae gene, added by getModelFromHomology, manual curated grRules

57. tetrahydrofolate aminomethyltransferase, EC 1.4.4.2, 1.8.1.4, 2.1.2.10
   5,10-methenyl-THF + H2O → 5-formyltetrahydrofolic acid + H+  (mitochondrion)
   Genes: YALI0E00242g and YALI0F02849g and YALI0D20768g and YALI0A09856g
   Note: Reaction included due to orthology and bidirectional BLAST with S. cerevisiae gene, added by getModelFromHomology, manual curated grRules

58. UDPglucose 4-epimerase, EC 5.1.3.2, 5.1.3.3
   UDP-D-glucose ⇌ UDP-D-galactose  (cytoplasm)
   Genes: YALI0E26829g
   Note: Reaction included due to orthology and bidirectional BLAST with S. cerevisiae gene, added by getModelFromHomology

59. glycine-cleavage complex (lipoamide), EC 1.4.4.2, 1.8.1.4, 2.1.2.10
   H+ + L-glycine + lipoamide → CO2 + S(8)-aminomethyldihydrolipoamide  (mitochondrion)
   Genes: YALI0E00242g and YALI0F02849g and YALI0D20768g and YALI0A09856g
   Note: Reaction included due to orthology and bidirectional BLAST with S. cerevisiae gene, added by getModelFromHomology, manual curated grRules

60. glycine-cleavage system (lipoamide), EC 1.4.4.2, 1.8.1.4, 2.1.2.10
   S(8)-aminomethyldihydrolipoamide + THF → 5,10-methylenetetrahydrofolate + ammonium + dihydrolipoamide  (mitochondrion)
   Genes: YALI0E00242g and YALI0F02849g and YALI0D20768g and YALI0A09856g
   Note: Reaction included due to orthology and bidirectional BLAST with S. cerevisiae gene, added by getModelFromHomology, manual curated grRules

61. glycine-cleavage complex (lipoamide), EC 1.2.4.2, 1.4.4.2, 1.8.1.4, 2.1.2.10, 2.3.1.61
   dihydrolipoamide + NAD → H+ + lipoamide + NADH  (mitochondrion)
   Genes: YALI0E00242g and YALI0F02849g and YALI0D20768g and YALI0A09856g
   Note: Reaction included due to orthology and bidirectional BLAST with S. cerevisiae gene, added by getModelFromHomology, manual curated grRules

62. oxoglutarate dehydrogenase (lipoamide), EC 1.2.4.2, 1.8.1.4, 2.3.1.61
   2-oxoglutarate + H+ + lipoamide → CO2 + S(8)-succinyldihydrolipoamide  (mitochondrion)
   Genes: YALI0E16929g and YALI0D20768g and YALI0E33517g
   Evidence: PMID 10224250
   Note: Reaction included due to bidirectional BLAST with S. cerevisiae gene, added by getModelFromHomology

63. oxoglutarate dehydrogenase (dihydrolipoamide S-succinyltransferase), EC 1.2.4.2, 1.8.1.4, 2.3.1.61
   CoA + S(8)-succinyldihydrolipoamide → dihydrolipoamide + succinyl-CoA  (mitochondrion)
   Genes: YALI0E16929g and YALI0D20768g and YALI0E33517g
   Evidence: PMID 2178788
   Note: Reaction included due to bidirectional BLAST with S. cerevisiae gene, added by getModelFromHomology

64. glycine-cleavage complex (lipoylprotein), EC 1.4.4.2, 1.8.1.4, 2.1.2.10
   H+ + L-glycine + lipoylprotein → CO2 + S(8)-aminomethyldihydrolipoylprotein  (mitochondrion)
   Genes: YALI0E00242g and YALI0F02849g and YALI0D20768g and YALI0A09856g
   Note: Reaction included due to orthology and bidirectional BLAST with S. cerevisiae gene, added by getModelFromHomology, manual curated grRules

65. glycine-cleavage complex (lipoylprotein), EC 1.4.4.2, 1.8.1.4, 2.1.2.10
   S(8)-aminomethyldihydrolipoylprotein + THF → 5,10-methylenetetrahydrofolate + ammonium + dihydrolipoylprotein  (mitochondrion)
   Genes: YALI0E00242g and YALI0F02849g and YALI0D20768g and YALI0A09856g
   Note: Reaction included due to orthology and bidirectional BLAST with S. cerevisiae gene, added by getModelFromHomology, manual curated grRules

66. glycine-cleavage complex (lipoylprotein), EC 1.4.4.2, 1.8.1.4, 2.1.2.10
   dihydrolipoylprotein + NAD → H+ + lipoylprotein + NADH  (mitochondrion)
   Genes: YALI0E00242g and YALI0F02849g and YALI0D20768g and YALI0A09856g
   Note: Reaction included due to orthology and bidirectional BLAST with S. cerevisiae gene, added by getModelFromHomology, manual curated grRules

67. phosphofructokinase (s7p), EC 2.7.1.11
   ATP + sedoheptulose 7-phosphate → ADP + H+ + sedoheptulose 1,7-bisphosphate  (cytoplasm)
   Genes: YALI0D16357g and YALI0D16357g
   Note: Reaction included due to bidirectional BLAST with S. cerevisiae gene, added by getModelFromHomology

68. sedoheptulose bisphosphatase, EC 3.1.3.37
   sedoheptulose 1,7-bisphosphate → phosphate + sedoheptulose 7-phosphate  (cytoplasm)
   Genes: YALI0D09229g
   Evidence: PMID 21663798, 22672422
   Note: Reaction included due to orthology and bidirectional BLAST with S. cerevisiae gene, added by getModelFromHomology

Genes: YALI0D06930g, YALI0D10131g, YALI0F05962g, YALI0A15147g, YALI0A16379g, YALI0D25630g, YALI0E07766g, YALI0E17787g, YALI0F09603g, YALI0A15906g, YALI0B07117g, YALI0B21780g, YALI0C09119g, YALI0C13508g, YALI0D04092g, YALI0E18348g, YALI0F06974g, YALI0F18590g, YALI0C03025g, YALI0D07942g, YALI0E00264g, YALI0F04444g, YALI0E26004g, YALI0B02728g, YALI0F16819g, YALI0A15972g, YALI0F07711g, YALI0C06369g, YALI0E00242g, YALI0F02849g, YALI0D20768g, YALI0A09856g, YALI0B22308g, YALI0E15488g, YALI0E16929g, YALI0E33517g, YALI0C16995g, YALI0D16357g, YALI0E02090g, YALI0D12400g, YALI0E02244g, YALI0E27005g, YALI0F20702g, YALI0B09845g, YALI0D23683g, YALI0F09185g, YALI0F05214g, YALI0E26829g, YALI0D09229g